AGORA2 Streptococcus mutans ST1: Glutathione metabolism
Organism: Streptococcus mutans ST1
5 reactions and 8 genes.

1. Alanyl Aminopeptidase (Cys-Gly), EC 3.4.11.1, 3.4.11.2, 3.4.11.23, 3.4.13.-, 3.4.13.18
   L-cysteinylglycine + Water → L-cysteine + Glycine  (cytosol)
   Genes: (WP_002262966.1 or SMU83_RS07110) or SMU83_RS01800 or SMU83_RS02060

2. Gamma-Glutamylcysteine Synthetase, EC 6.3.2.2
   ATP + L-cysteine + L-glutamate → ADP + gamma-L-Glutamyl-L-cysteine + proton + hydrogenphosphate  (cytosol)
   Genes: SMU83_RS02285

3. Glutathione Synthetase, EC 6.3.2.3
   ATP + gamma-L-Glutamyl-L-cysteine + Glycine → ADP + Reduced glutathione + proton + hydrogenphosphate  (cytosol)
   Genes: SMU83_RS02285

4. glutathione disulfide reductase, EC 1.8.1.7
   2 Reduced glutathione + Nicotinamide adenine dinucleotide phosphate ⇌ Oxidized glutathione + proton + Nicotinamide adenine dinucleotide phosphate - reduced  (cytosol)
   Genes: SMU83_RS06910 or WP_002297094.1

5. trypanothione:hydroperoxide oxidoreductase
   N1,N8-Bis(glutathionyl)spermidine + Hydroperoxide ⇌ Water + ROH + Trypanothione disulfide  (cytosol)
   Genes: ahpC